One subsystem of 434924.5 (emmamglass/PATHGENN), a genome-scale metabolic model of Coxiella burnetii CbuK_Q154: 23 reactions and 31 genes.
The model file names no subsystems; reactions are grouped by the subsystem or pathway that their identifiers have in BiGG, VMH, KEGG or MetaCyc, so a group may be only a fragment of its pathway.
Identifiers like ebt:EBL_c39340 are KEGG genes, often of other species, which seem to stand in for this genome's matching genes.

1. Alpha-D-Glucose-1-Phosphate Phosphohydrolase, EC 3.1.3.10
   Glucose-1-phosphate + H2O => ALPHA-D-GLUCOSE + Phosphate  (cytosol)
   Genes: ebt:EBL_c39340

2. 3-PGK, EC 2.7.2.3
   ATP + 3-Phosphoglycerate <=> ADP + 1,3-Bisphospho-D-glycerate  (cytosol)
   Genes: dsd:GD606_04755 or cbc:CbuK_0074

3. 3-phosphoglyceraldehyde dehydrogenase, EC 1.2.1.12, 1.2.1.59
   NAD + Phosphate + Glyceraldehyde3-phosphate <=> NADH + H+ + 1,3-Bisphospho-D-glycerate  (cytosol)
   Genes: cbc:CbuK_0073 or xyk:GT347_12830

4. Aldose 1-epimerase, EC 5.1.3.3
   D-Glucose <=> beta-D-Glucose  (cytosol)
   Genes: synp:Syn7502_02178

5. Acetyl-Coa Synthetase, EC 6.2.1.1
   ATP + CoA + Acetate => PPi + AMP + Acetyl-CoA + H+  (cytosol)
   Genes: pob:LPB03_14130

6. DIHYDLIPACETRANS-RXN, EC 2.3.1.12
   Dihydrolipoamide + Acetyl-CoA <=> CoA + S-Acetyldihydrolipoamide  (cytosol)
   Genes: cbc:CbuK_1397 or cbc:CbuK_1618

7. 2-(alpha-Hydroxyethyl)thiamine diphosphate:lipoamide, EC 1.2.4.1
   Lipoamide + 2-Hydroxyethyl-ThPP <=> TPP + S-Acetyldihydrolipoamide  (cytosol)
   Genes: cbu:CBU_0692 or cbc:CbuK_1398 or cbu:CBU_0639 or cbs:COXBURSA331_A0804 or cbu:CBU_0693 or cbc:CbuK_1616

8. pyruvate dehydrogenase E1 component alpha subunit, EC 1.2.4.1, 2.2.1.6, 4.1.1.1
   TPP + Pyruvate + H+ => CO2 + 2-Hydroxyethyl-ThPP  (cytosol)
   Genes: cbu:CBU_0692 or cbc:CbuK_1398 or cbu:CBU_0639 or cbs:COXBURSA331_A0804 or cbu:CBU_0693 or cbc:CbuK_1616

9. 2-Phospho-D-glycerate 2,3-phosphomutase, EC 5.4.2.1, 5.4.2.11, 5.4.2.12
   3-Phosphoglycerate <=> 2-Phospho-D-glycerate  (cytosol)
   Genes: cbc:CbuK_1762

10. 14-3-2-protein, EC 4.2.1.11
   2-Phospho-D-glycerate <=> Phosphoenolpyruvate + H2O  (cytosol)
   Genes: cbu:CBU_1674

11. ATP:pyruvate 2-O-phosphotransferase, EC 2.7.1.40
   ADP + Phosphoenolpyruvate + H+ <=> ATP + Pyruvate  (cytosol)
   Genes: cbc:CbuK_0075

12. ATP:oxaloacetate carboxy-lyase (transphosphorylating), EC 4.1.1.49
   ATP + Oxaloacetate <=> ADP + CO2 + Phosphoenolpyruvate  (cytosol)
   Genes: cbc:CbuK_2142

13. Phosphoglucomutase, EC 5.4.2.2, 5.4.2.5
   Glucose-1-phosphate <=> D-glucose-6-phosphate  (cytosol)
   Genes: stur:STURON_00823 or cbu:CBU_0294

14. Glucose-6-Phosphate Isomerase, EC 5.1.3.15, 5.3.1.9
   D-glucose-6-phosphate <=> beta-D-Glucose 6-phosphate  (cytosol)
   Genes: cbc:CbuK_0716 or srh:BAY15_0072

15. Glucose-6-Phosphate Isomerase, EC 5.3.1.9
   beta-D-Glucose 6-phosphate <=> D-fructose-6-phosphate  (cytosol)
   Genes: cbc:CbuK_0716

16. RXN-6182, EC 5.3.1.9
   6-O-phosphonato-alpha-D-glucopyranose <=> 6-O-phosphonato-beta-D-fructofuranose  (cytosol)
   Genes: cbc:CbuK_0716

17. 6-phosphofructokinase, EC 2.7.1.11
   ATP + 6-O-phosphonato-beta-D-fructofuranose <=> ADP + H+ + 1,6-di-O-phosphonato-beta-D-fructofuranose  (cytosol)
   Genes: cbc:CbuK_1135 or cbc:CbuK_0538

18. 1,6-Diphosphofructose aldolase, EC 4.1.2.13
   1,6-di-O-phosphonato-beta-D-fructofuranose <=> Glycerone-phosphate + Glyceraldehyde3-phosphate  (cytosol)
   Genes: cbu:CBU_1778 or cbc:CbuK_1341

19. Triosephosphate Isomerase, EC 5.3.1.1
   Glyceraldehyde3-phosphate <=> Glycerone-phosphate  (cytosol)
   Genes: cbs:COXBURSA331_A1621

20. D-fructose 1,6-diphosphatase, EC 3.1.3.11
   H2O + 1,6-di-O-phosphonato-beta-D-fructofuranose <=> Phosphate + 6-O-phosphonato-beta-D-fructofuranose  (cytosol)
   Genes: cbc:CbuK_1341

21. Enzyme N6-(Dihydrolipoyl)Lysine:Nad+ Oxidoreductase; Dihydrolipoyl Dehydrogenase, EC 1.8.1.4
   NAD + Dihydrolipoamide-E <=> NADH + H+ + Enzyme N6-(lipoyl)lysine  (cytosol)
   Genes: cbc:CbuK_1396

22. ALCOHOL-DEHYDROG-RXN, EC 1.1.1.1, 1.1.1.71
   Ethanol + NAD <=> NADH + H+ + Acetaldehyde  (cytosol)
   Genes: jar:G7057_08870

23. ALCD2y, EC 1.1.1.2, 1.1.1.71
   NADPH + H+ + Acetaldehyde <=> NADP + Ethanol  (cytosol)
   Genes: cbd:CBUD_1937

Subsystem: Glycolysis / Gluconeogenesis